Fatty acid degradation - Diaphorobacter sp. MNS-0
KEGG pathway dim00071
Organism: Diaphorobacter sp. MNS-0 (Prokaryotes > Bacteria > Betaproteobacteria > Diaphorobacter)
Projected from a reference pathway through KEGG orthologs, so not all of it need apply to this organism.
Only part of this genome's gene assignments is listed here.
Class: Metabolism > Lipid metabolism

[Reactions]
- (S)-3-Hydroxyhexadecanoyl-CoA <=> 3-Oxopalmitoyl-CoA. (S)-3-Hydroxyhexadecanoyl-CoA + NAD+ <=> 3-Oxopalmitoyl-CoA + NADH + H+ (R04737, EC 1.1.1.35). Catalysed by 3-hydroxyacyl-CoA dehydrogenase: K2L43_03190, K2L43_16365.
- (S)-3-Hydroxytetradecanoyl-CoA <=> 3-Oxotetradecanoyl-CoA. (S)-3-Hydroxytetradecanoyl-CoA + NAD+ <=> 3-Oxotetradecanoyl-CoA + NADH (R04739, EC 1.1.1.35). Catalysed by 3-hydroxyacyl-CoA dehydrogenase: K2L43_03190, K2L43_16365.
- (S)-3-Hydroxydodecanoyl-CoA <=> 3-Oxododecanoyl-CoA. (S)-3-Hydroxydodecanoyl-CoA + NAD+ <=> 3-Oxododecanoyl-CoA + NADH + H+ (R04741, EC 1.1.1.35). Catalysed by 3-hydroxyacyl-CoA dehydrogenase: K2L43_03190, K2L43_16365.
- (S)-Hydroxydecanoyl-CoA <=> 3-Oxodecanoyl-CoA. (S)-Hydroxydecanoyl-CoA + NAD+ <=> 3-Oxodecanoyl-CoA + NADH + H+ (R04743, EC 1.1.1.35). Catalysed by 3-hydroxyacyl-CoA dehydrogenase: K2L43_03190, K2L43_16365.
- (S)-3-Hydroxyoctanoyl-CoA <=> 3-Oxooctanoyl-CoA. (S)-3-Hydroxyoctanoyl-CoA + NAD+ <=> 3-Oxooctanoyl-CoA + NADH + H+ (R04745, EC 1.1.1.35). Catalysed by 3-hydroxyacyl-CoA dehydrogenase: K2L43_03190, K2L43_16365.
- (S)-Hydroxyhexanoyl-CoA <=> 3-Oxohexanoyl-CoA. (S)-Hydroxyhexanoyl-CoA + NAD+ <=> 3-Oxohexanoyl-CoA + NADH + H+ (R04748, EC 1.1.1.35). Catalysed by 3-hydroxyacyl-CoA dehydrogenase: K2L43_03190, K2L43_16365.
- 3-Oxohexanoyl-CoA <=> Butanoyl-CoA + Acetyl-CoA. Acetyl-CoA + Butanoyl-CoA <=> CoA + 3-Oxohexanoyl-CoA (R01177, EC 2.3.1.9). Catalysed by acetyl-CoA C-acetyltransferase: K2L43_00165.
- (S)-3-Hydroxybutanoyl-CoA <=> Acetoacetyl-CoA. (S)-3-Hydroxybutanoyl-CoA + NAD+ <=> Acetoacetyl-CoA + NADH + H+ (R01975, EC 1.1.1.35). Catalysed by 3-hydroxyacyl-CoA dehydrogenase: K2L43_03190, K2L43_16365.
- Acetoacetyl-CoA <=> Acetyl-CoA. 2 Acetyl-CoA <=> CoA + Acetoacetyl-CoA (R00238, EC 2.3.1.9). Catalysed by acetyl-CoA C-acetyltransferase: K2L43_00165.
- Primary alcohol <=> Aldehyde. Primary alcohol + NAD+ <=> Aldehyde + NADH + H+ (R00623, EC 1.1.1.1). Catalysed by alcohol dehydrogenase, propanol-preferring: adhP (K2L43_10350).

[Modules complete in this genome]
- beta-Oxidation (M00087)
